Threonine and Lysine Metabolism in Lactiplantibacillus plantarum WCFS1
Subsystem of (lab-lpl)-(iLPL728).seqplus (pg42876/Project_DraftModels), a genome-scale metabolic model of Lactiplantibacillus plantarum WCFS1. It holds 13 reactions and 17 genes.
The model file names no subsystems; reactions are grouped by the subsystem or pathway that their identifiers have in BiGG, VMH, KEGG or MetaCyc, so a group may be only a fragment of its pathway.

reaction | equation | compartment | EC | gene rule | PMID
succinyl diaminopimelate desuccinylase | N Succinyl LL 2 6 diaminoheptanedioate + H2O => LL 2 6 Diaminoheptanedioate + Succinate | cytosol | 3.5.1.18 | COBRAProtein60 or COBRAProtein61 | -
diaminopimelate epimerase | LL 2 6 Diaminoheptanedioate <=> meso 2 6 Diaminoheptanedioate | cytosol | 5.1.1.7 | COBRAProtein391 | -
diaminopimelate decarboxylase | meso 2 6 Diaminoheptanedioate + H => L Lysine + CO2 | cytosol | 4.1.1.20 | COBRAProtein480 | -
homoserine kinase | ATP + L Homoserine => ADP + H + O Phospho L homoserine | cytosol | 2.7.1.39 | COBRAProtein192 | -
threonine synthase | H2O + O Phospho L homoserine => L Threonine + Phosphate | cytosol | 4.2.3.1 | COBRAProtein460 | -
threonine aldolase | L Threonine <=> Glycine + Acetaldehyde | cytosol | 4.1.2.48, 4.1.2.5 | - | -
aspartate kinase | ATP + L Aspartate <=> ADP + 4 Phospho L aspartate | cytosol | 2.7.2.4 | COBRAProtein549 or COBRAProtein550 | -
aspartate semialdehyde dehydrogenase | Phosphate + L Aspartate 4 semialdehyde + NADP+ <=> 4 Phospho L aspartate + H + Nicotinamide adenine dinucleotide phosphate reduced | cytosol | 1.2.1.11 | COBRAProtein352 or COBRAProtein353 | -
homoserine dehydrogenase NADPH | NADP+ + L Homoserine <=> Nicotinamide adenine dinucleotide phosphate reduced + L Aspartate 4 semialdehyde + H | cytosol | 1.1.1.3 | COBRAProtein343 or COBRAProtein342 | -
dihydrodipicolinate synthase | L Aspartate 4 semialdehyde + Pyruvate => 2 3 Dihydrodipicolinate + 2 H2O + H | cytosol | - | COBRAProtein608 or COBRAProtein609 | -
dihydrodipicolinate reductase NADPH | H + Nicotinamide adenine dinucleotide phosphate reduced + 2 3 Dihydrodipicolinate => 2 3 4 5 Tetrahydrodipicolinate + NADP+ | cytosol | 1.3.1.26 | COBRAProtein182 | -
tetrahydropicolinate succinylase | Succinyl CoA + H2O + 2 3 4 5 Tetrahydrodipicolinate => N Succinyl 2 L amino 6 oxoheptanedioate + CoA | cytosol | 2.3.1.117 | COBRAProtein269 | -
succinyldiaminopimelate transaminase | 2 Oxoglutarate + N Succinyl LL 2 6 diaminoheptanedioate <=> L Glutamate + N Succinyl 2 L amino 6 oxoheptanedioate | cytosol | 2.6.1.17 | COBRAProtein536 | -